Pathway: Biotin metabolism - Janthinobacterium sp. LM6
KEGG pathway jal00780
Organism: Janthinobacterium sp. LM6 (Prokaryotes > Bacteria > Betaproteobacteria > Janthinobacterium)
Projected from a reference pathway through KEGG orthologs, so not all of it need apply to this organism.
Class: Metabolism > Metabolism of cofactors and vitamins

Biotin biosynthesis, pimeloyl-ACP/CoA => biotin (module M00123, complete in this genome):
Step 1: Pimeloyl-[acyl-carrier protein] => 8-Amino-7-oxononanoate. Pimeloyl-[acyl-carrier protein] + L-Alanine <=> 8-Amino-7-oxononanoate + Acyl-carrier protein + CO2 (R10124, EC 2.3.1.47). Catalysed by 8-amino-7-oxononanoate synthase: BZG29_00950, BZG29_17440.
Step 2: New starting compound: Pimeloyl-CoA => 8-Amino-7-oxononanoate. Pimeloyl-CoA + L-Alanine <=> 8-Amino-7-oxononanoate + CoA + CO2 (R03210, EC 2.3.1.47). Catalysed by 8-amino-7-oxononanoate synthase: BZG29_00950, BZG29_17440.
Step 3: 8-Amino-7-oxononanoate => 7,8-Diaminononanoate. S-Adenosyl-L-methionine + 8-Amino-7-oxononanoate <=> S-Adenosyl-4-methylthio-2-oxobutanoate + 7,8-Diaminononanoate (R03231, EC 2.6.1.62). Catalysed by adenosylmethionine---8-amino-7-oxononanoate aminotransferase: BZG29_00945.
Step 4: 7,8-Diaminononanoate => Dethiobiotin. ATP + 7,8-Diaminononanoate + CO2 <=> ADP + Orthophosphate + Dethiobiotin (R03182, EC 6.3.3.3). Catalysed by dethiobiotin synthetase: BZG29_00955.
Step 5: Dethiobiotin => Biotin. Dethiobiotin + Sulfur donor + 2 S-Adenosyl-L-methionine + 2 e- + 2 H+ <=> Biotin + 2 L-Methionine + 2 5'-Deoxyadenosine (R01078, EC 2.8.1.6). Catalysed by biotin synthase: BZG29_00960.

Pimeloyl-ACP biosynthesis, BioC-BioH pathway, malonyl-ACP => pimeloyl-ACP (module M00572, partly present):
Step 1: Malonyl-[acyl-carrier protein] => Malonyl-[acp] methyl ester. S-Adenosyl-L-methionine + Malonyl-[acyl-carrier protein] <=> S-Adenosyl-L-homocysteine + Malonyl-[acp] methyl ester (R09543, EC 2.1.1.197). Catalysed by malonyl-CoA O-methyltransferase: BZG29_05360.
Step 2: Malonyl-[acp] methyl ester => 3-Ketoglutaryl-[acp] methyl ester. Malonyl-[acp] methyl ester + Malonyl-[acyl-carrier protein] <=> 3-Ketoglutaryl-[acp] methyl ester + CO2 + Acyl-carrier protein (R10115, EC 2.3.1.179). Catalysed by 3-oxoacyl-[acyl-carrier-protein] synthase II: BZG29_19940.
Step 3: 3-Ketoglutaryl-[acp] methyl ester => 3-Hydroxyglutaryl-[acp] methyl ester. 3-Ketoglutaryl-[acp] methyl ester + NADPH + H+ <=> 3-Hydroxyglutaryl-[acp] methyl ester + NADP+ (R10116, EC 1.1.1.100). Catalysed by 3-oxoacyl-[acyl-carrier protein] reductase: fabG (BZG29_19950), BZG29_16750, BZG29_10410.
Step 4: 3-Hydroxyglutaryl-[acp] methyl ester => Enoylglutaryl-[acp] methyl ester. 3-Hydroxyglutaryl-[acp] methyl ester <=> Enoylglutaryl-[acp] methyl ester + H2O (R10117, EC 4.2.1.59). Catalysed by 3-hydroxyacyl-[acyl-carrier-protein] dehydratase: BZG29_13205.
Step 5: Enoylglutaryl-[acp] methyl ester => Glutaryl-[acp] methyl ester. Enoylglutaryl-[acp] methyl ester + NADPH + H+ <=> Glutaryl-[acp] methyl ester + NADP+ (R10118, EC 1.3.1.10). Catalysed by enoyl-[acyl-carrier protein] reductase I: BZG29_25480, BZG29_20030.
Step 6: Glutaryl-[acp] methyl ester => 3-Ketopimeloyl-[acp] methyl ester. Glutaryl-[acp] methyl ester + Malonyl-[acyl-carrier protein] <=> 3-Ketopimeloyl-[acp] methyl ester + CO2 + Acyl-carrier protein (R10119, EC 2.3.1.179). Catalysed by 3-oxoacyl-[acyl-carrier-protein] synthase II: BZG29_19940.
Step 7: 3-Ketopimeloyl-[acp] methyl ester => 3-Hydroxypimeloyl-[acp] methyl ester. 3-Ketopimeloyl-[acp] methyl ester + NADPH + H+ <=> 3-Hydroxypimeloyl-[acp] methyl ester + NADP+ (R10120, EC 1.1.1.100). Catalysed by 3-oxoacyl-[acyl-carrier protein] reductase: fabG, BZG29_16750, BZG29_10410.
Step 8: 3-Hydroxypimeloyl-[acp] methyl ester => Enoylpimeloyl-[acp] methyl ester. 3-Hydroxypimeloyl-[acp] methyl ester <=> Enoylpimeloyl-[acp] methyl ester + H2O (R10121, EC 4.2.1.59). Catalysed by 3-hydroxyacyl-[acyl-carrier-protein] dehydratase: BZG29_13205.
Step 9: Enoylpimeloyl-[acp] methyl ester => Pimeloyl-[acyl-carrier protein] methyl ester. Enoylpimeloyl-[acp] methyl ester + NADPH + H+ <=> Pimeloyl-[acyl-carrier protein] methyl ester + NADP+ (R10122, EC 1.3.1.10). Catalysed by enoyl-[acyl-carrier protein] reductase I: BZG29_25480, BZG29_20030.
Step 10: Pimeloyl-[acyl-carrier protein] methyl ester => Pimeloyl-[acyl-carrier protein]. Reaction R09725. No gene is listed for this step.

Further reactions:
  8-Amino-7-(carboxyamino)nonanoate => Dethiobiotin. 8-Amino-7-(carboxyamino)nonanoate + ATP <=> Dethiobiotin + ADP + Orthophosphate (R12934, EC 6.3.3.3). Catalysed by dethiobiotin synthetase: BZG29_00955.
  Biotin => Biotinyl-5'-AMP. ATP + Biotin <=> Diphosphate + Biotinyl-5'-AMP (R01074, EC 6.3.4.15). Catalysed by BirA family transcriptional regulator, biotin operon repressor / biotin---[acetyl-CoA-carboxylase] ligase: BZG29_04750.
  Biotinyl-5'-AMP => Holo-[carboxylase]. Biotinyl-5'-AMP + Apo-[carboxylase] <=> AMP + Holo-[carboxylase] (R05145, EC 6.3.4.15). Catalysed by BirA family transcriptional regulator, biotin operon repressor / biotin---[acetyl-CoA-carboxylase] ligase: BZG29_04750.

Modules complete in this genome:
  Biotin biosynthesis, pimeloyl-ACP/CoA => biotin (M00123)
